A KEGG organism pathway
Organism: Sphingobium sp. YG1 (Prokaryotes > Bacteria > Alphaproteobacteria > Sphingobium)
Projected from a reference pathway through KEGG orthologs, so not all of it need apply to this organism.

## Genes
  YGS_C1P1866: molecular chaperone DnaK [K04043]
  YGS_C2P0305: molecular chaperone DnaK [K04043]
  YGS_C1P1515: chaperonin GroEL [K04077; EC 5.6.1.7]
  YGS_C2P0810: molecular chaperone HtpG [K04079]
  YGS_C1t05: tRNA-Met [K14230]

Name of this pathway: Integrated stress response (ISR) signaling pathway - Sphingobium sp. YG1
KEGG pathway spyg04156
Class: Cellular Processes > Cell growth and death
